Butanoate metabolism in Escherichia coli PA7
Subsystem of AGORA2 Escherichia coli PA7, a genome-scale metabolic model of Escherichia coli PA7, version 2.01. It holds 8 reactions and 7 genes.

reaction | equation | compartment | EC | gene rule | PMID
3HBCOAE: (S)-3-Hydroxybutanoyl-coa[c] 3-epimerase | (S)-3-hydroxybutanoyl-CoA(4-) <-> (R)-3-hydroxybutanoyl-CoA(4-) | cytosol | 5.1.2.3 | ECPA7_RS07640 or ECPA7_RS00230 | -
ACACCTr: Acetyl-CoA:acetoacetyl-CoA transferase, reversible | Acetoacetyl-CoA + Acetate <-> Acetoacetate + Acetyl-CoA | cytosol | 2.8.3.8 | ECPA7_RS11885 and ECPA7_RS11885 | -
BUTCTr: Acetyl-CoA:butyrate-CoA transferase, reversible | Acetate + Butanoyl-CoA <-> Acetyl-CoA + Butyrate | cytosol | 2.8.3.8 | ECPA7_RS11885 and ECPA7_RS11885 | -
GLUTCOADH2: glutaryl-CoA dehydrogenase | FAD + glutaryl-CoA(5-) + H+ -> crotonoyl-CoA(4-) + CO2 + FADH2 | cytosol | 1.3.8.6 | - | -
ACOAD1: acyl-CoA dehydrogenase (butanoyl-CoA) | crotonoyl-CoA(4-) + H+ + NADH <-> Butanoyl-CoA + NAD+ | cytosol | 1.3.8.1 | ECPA7_RS21525 | -
MALDDH: malate decarboxylating oxidoreductase (decarboxylating) | D-Malate + NAD+ -> CO2 + NADH + Pyruvate | cytosol | 1.1.1.83 | ECPA7_RS11340 and ECPA7_RS11340 | -
SSALxr: succinate-semialdehyde dehydrogenase (NAD), reversible | H2O + NAD+ + Succinic semialdehyde <-> 2 H+ + NADH + Succinate | cytosol | 1.2.1.16, 1.2.1.24 | ECPA7_RS12905 | -
SSALyr: succinate-semialdehyde dehydrogenase (NADP), reversible | H2O + NADP+ + Succinic semialdehyde <-> 2 H+ + NADPH + Succinate | cytosol | 1.2.1.16 | ECPA7_RS06315 | -

Genes: ECPA7_RS07640, ECPA7_RS00230, ECPA7_RS11885, ECPA7_RS21525, ECPA7_RS11340, ECPA7_RS12905, ECPA7_RS06315